AGORA2 Acinetobacter radioresistens SH164: Urea cycle
Organism: Acinetobacter radioresistens SH164
8 reactions and 12 genes.

1. N-acetylglutamate synthase, EC 2.3.1.1
   Acetyl-CoA + L-glutamate → N-acetyl-L-glutamate(2-) + CoA + H+  (cytosol)
   Genes: 575589.3.2644_1.peg or 575589.3.2836_19_1.peg or 575589.3.2836_19_1.peg

2. Acetylornithine deacetylase, reversible, EC 3.5.1.14, 3.5.1.16
   N(2)-acetyl-L-ornithine + H2O ⇌ Acetate + Ornithine  (cytosol)
   Genes: 575589.3.1124_14.peg or 575589.3.1656_10.peg or 575589.3.342.peg

3. Glycine Amidinotransferase, Cytosolic, EC 2.1.4.1
   L-arginine + Glycine ⇌ guanidinoacetic acid + Ornithine  (cytosol)
   Genes: HMPREF0018_RS08850 or WP_005019946.1

4. ornithine carbamoyltransferase, EC 2.1.3.3
   Carbamoyl phosphate + Ornithine ⇌ L-citrulline + H+ + phosphate  (cytosol)
   Genes: 575589.3.118_21.peg

5. Ornithine Decarboxylase, EC 4.1.1.17
   H+ + Ornithine → CO2 + Putrescine  (cytosol)
   Genes: WP_005019234.1 or HMPREF0018_RS06805

6. N-acetyl-g-glutamyl-phosphate reductase, EC 1.2.1.38
   2-acetamido-5-oxopentanoate + NADP+ + phosphate ⇌ N-acetyl-L-gamma-glutamyl phosphate(3-) + H+ + NADPH  (cytosol)
   Genes: 575589.3.1502.peg

7. L-Glutamate 5-Semialdehyde Dehydratase (Spontaneous)
   L-Glutamate 5-semialdehyde → 1-Pyrroline-5-carboxylate + H2O + H+  (cytosol)

8. L-Glutamine:Pyruvate Aminotransferase, EC 2.6.1.15
   L-glutamine + Pyruvate → 2-oxoglutaramate + L-alanine  (cytosol)
   Genes: gabT

Genes: 575589.3.2644_1.peg, 575589.3.2836_19_1.peg, 575589.3.1124_14.peg, 575589.3.1656_10.peg, 575589.3.342.peg, 575589.3.1502.peg, HMPREF0018_RS08850, WP_005019946.1, 575589.3.118_21.peg, WP_005019234.1, HMPREF0018_RS06805, gabT